One subsystem of KBase model GCF_000064305.2, a genome-scale metabolic model of Flavobacterium psychrophilum JIP02/86: 18 reactions and 16 genes.
The model file names no subsystems; reactions are grouped by the subsystem or pathway that their identifiers have in BiGG, VMH, KEGG or MetaCyc, so a group may be only a fragment of its pathway.

1. ATP:shikimate 3-phosphotransferase, EC 2.7.1.71
   ATP + Shikimate <=> ADP + H+ + 3-phosphoshikimate  (cytosol)
   Genes: FP1443

2. Phosphoenolpyruvate:3-phosphoshikimate 5-O-(1-carboxyvinyl)-transferase, EC 2.5.1.19
   Phosphoenolpyruvate + 3-phosphoshikimate <=> Phosphate + 5-O--1-Carboxyvinyl-3-phosphoshikimate  (cytosol)
   Genes: FP0241

3. 5-O-(1-Carboxyvinyl)-3-phosphoshikimate phosphate-lyase (chorismate-forming), EC 4.2.3.5
   5-O--1-Carboxyvinyl-3-phosphoshikimate => Phosphate + Chorismate  (cytosol)
   Genes: FP0765

4. Chorismate pyruvate-lyase (amino-accepting), EC 4.1.3.27
   L-Glutamine + Chorismate => Pyruvate + L-Glutamate + H+ + Anthranilate  (cytosol)
   Genes: FP0512 and FP0513

5. N-(5-Phospho-D-ribosyl)anthranilate:pyrophosphate phosphoribosyl-transferase, EC 2.4.2.18
   Anthranilate + PRPP => PPi + H+ + N-5-phosphoribosyl-anthranilate  (cytosol)
   Genes: FP0511

6. N-(5-Phospho-beta-D-ribosyl)anthranilate ketol-isomerase, EC 5.3.1.24
   N-5-phosphoribosyl-anthranilate <=> 1-(2-carboxyphenylamino)-1-deoxyribulose 5-phosphate  (cytosol)
   Genes: FP0509

7. 1-(2-Carboxyphenylamino)-1-deoxy-D-ribulose-5-phosphate carboxy-lyase(cyclizing), EC 4.1.1.48
   H+ + 1-(2-carboxyphenylamino)-1-deoxyribulose 5-phosphate => H2O + CO2 + Indoleglycerol phosphate  (cytosol)
   Genes: FP0510

8. (1S,2R)-1-C-(indol-3-yl)glycerol 3-phosphate D-glyceraldehyde-3-phosphate-lyase, EC 4.1.2.8, 4.2.1.20
   Indoleglycerol phosphate <=> Glyceraldehyde3-phosphate + indol  (cytosol)
   Genes: FP0507 and FP0508

9. L-serine hydro-lyase (adding indole; L-tryptophan-forming), EC 4.2.1.122, 4.2.1.20
   L-Serine + indol => H2O + L-Tryptophan  (cytosol)
   Genes: FP0507 and FP0508

10. chorismate pyruvate-lyase (amino-accepting; anthranilate-forming), EC 4.1.3.27
   NH3 + Chorismate => H2O + Pyruvate + H+ + Anthranilate  (cytosol)
   Genes: FP0512 and FP0513

11. Chorismate pyruvatemutase, EC 5.4.99.5
   Chorismate => Prephenate  (cytosol)

12. prephenate hydro-lyase (decarboxylating; phenylpyruvate-forming), EC 4.2.1.51, 4.2.1.91
   H+ + Prephenate => H2O + CO2 + Phenylpyruvate  (cytosol)
   Genes: FP0251

13. L-arogenate:2-oxoglutarate aminotransferase, EC 2.6.1.57, 2.6.1.78
   Oxaloacetate + Pretyrosine <=> L-Aspartate + Prephenate  (cytosol)
   Genes: FP0250

14. Shikimate:NADP+ 3-oxidoreductase, EC 1.1.1.25, 1.1.1.282
   NADP + Shikimate <=> NADPH + H+ + 3-Dehydroshikimate  (cytosol)
   Genes: FP1769

15. Phosphoenolpyruvate:D-erythrose-4-phosphate C-(1-carboxyvinyl)transferase (phosphate hydrolysing, 2-carboxy-2-oxoethyl-forming), EC 2.5.1.54, 4.1.2.15
   H2O + Phosphoenolpyruvate + D-Erythrose4-phosphate => Phosphate + DAHP  (cytosol)
   Genes: FP0249

16. 2-Dehydro-3-deoxy-D-arabino-heptonate 7-phosphate phosphate-lyase (cyclyzing), EC 4.2.3.4
   DAHP => Phosphate + 5-Dehydroquinate  (cytosol)
   Genes: FP1707

17. 3-Dehydroquinate hydro-lyase, EC 4.2.1.10
   5-Dehydroquinate => H2O + 3-Dehydroshikimate  (cytosol)
   Genes: FP2018

18. L-arogenate:NADP+ oxidoreductase, EC 1.3.1.78, 1.3.1.79
   NADP + Pretyrosine => NADPH + CO2 + L-Tyrosine  (cytosol)

Subsystem: Phenylalanine, tyrosine and tryptophan biosynthesis